Glycerophospholipid metabolism in Saccharomyces cerevisiae S288C
Subsystem of Results_151012_ethanol_0.25_iMM904_NADcorrected_1127_FTHFLm_YPEtoh (tlawrence3/Tasmanian-Devil), a genome-scale metabolic model of Saccharomyces cerevisiae S288C. It holds 6 reactions and 6 genes.
The model file names no subsystems; reactions are grouped by the subsystem or pathway that their identifiers have in BiGG, VMH, KEGG or MetaCyc, so a group may be only a fragment of its pathway.

1. Ethanolamine kinase, EC 2.7.1.82
   ATP + Ethanolamine -> ADP + Ethanolamine_phosphate + H  (cytosol)
   Genes: EKI1

2. Phosphoethanolamine cytidyltransferase, EC 2.7.7.14
   CTP + Ethanolamine_phosphate + H -> CDPethanolamine + Diphosphate  (cytosol)
   Genes: ECT1

3. Glycerol 3 phosphate dehydrogenase  NAD, EC 1.1.1.8, 1.1.1.94
   Dihydroxyacetone_phosphate + H + Nicotinamide adenine dinucleotide reduced -> Glycerol 3 phosphate + NAD+  (cytosol)
   Genes: GPD1

4. Glycerophosphodiester phosphodiesterase (Glycerophosphocholine), EC 3.1.4.2, 3.1.4.46
   sn Glycero 3 phosphocholine + H2O -> Choline + Glycerol 3 phosphate + H  (cytosol)
   Genes: GDE1

5. Choline kinase, EC 2.7.1.32
   ATP + Choline -> ADP + Choline_phosphate + H  (cytosol)
   Genes: CKI1

6. Choline phosphate cytididyltransferase, EC 2.7.7.15
   Choline_phosphate + CTP + H -> CDPcholine + Diphosphate  (cytosol)
   Genes: PCT1

Genes: PCT1, CKI1, EKI1, GPD1, GDE1, ECT1